Pathway: Nicotinate and nicotinamide metabolism - Microbulbifer sp. SH-1
KEGG pathway micl00760
Organism: Microbulbifer sp. SH-1 (Prokaryotes > Bacteria > other Gammaproteobacteria > Microbulbifer)
The steps and any description are KEGG's general ones. This genome's genes are matched to them by orthology.
Only part of this genome's gene assignments is listed here.
Class: Metabolism > Metabolism of cofactors and vitamins

[NAD biosynthesis, aspartate => quinolinate => NAD (module M00115, partly present)]
1) L-Aspartate => Iminoaspartate. L-Aspartate + Oxygen <=> Iminoaspartate + Hydrogen peroxide (R00481, EC 1.4.3.16). Catalysed by L-aspartate oxidase: nadB (GNX18_03115).
2) Iminoaspartate => Quinolinate. Quinolinate + 2 H2O + Orthophosphate <=> Iminoaspartate + Glycerone phosphate (R04292, EC 2.5.1.72). Catalysed by quinolinate synthase: nadA (GNX18_18970).
3) Quinolinate => Nicotinate D-ribonucleotide. Reaction R03348.
4) Nicotinate D-ribonucleotide <=> Deamino-NAD+. ATP + Nicotinate D-ribonucleotide <=> Diphosphate + Deamino-NAD+ (R03005, EC 2.7.7.18). Catalysed by nicotinate-nucleotide adenylyltransferase: nadD (GNX18_08375).
5) Deamino-NAD+ => NAD+. ATP + Deamino-NAD+ + L-Glutamine + H2O <=> AMP + Diphosphate + NAD+ + L-Glutamate (R00257, EC 6.3.5.1). Catalysed by NAD+ synthase (glutamine-hydrolysing): GNX18_18310.

[Further reactions]
* Deamino-NAD+ => Nicotinate D-ribonucleotide. Deamino-NAD+ + H2O <=> AMP + Nicotinate D-ribonucleotide (R03004, EC 3.6.1.22, 3.6.1.9). Catalysed by NAD+ diphosphatase: nudC (GNX18_06270); nucleoside triphosphate diphosphatase: mazG (GNX18_03200).
* NAD+ => Nicotinamide D-ribonucleotide. NAD+ + H2O <=> AMP + Nicotinamide D-ribonucleotide (R00103, EC 3.6.1.22, 3.6.1.9). Catalysed by NAD+ diphosphatase: nudC; nucleoside triphosphate diphosphatase: mazG.
* Nicotinamide D-ribonucleotide <=> NAD+. ATP + Nicotinamide D-ribonucleotide <=> Diphosphate + NAD+ (R00137, EC 2.7.7.18). Catalysed by nicotinate-nucleotide adenylyltransferase: nadD.
* NAD+ <=> NADP+. NADPH + NAD+ + H+ <=> NADP+ + NADH + H+ (R13176, EC 7.1.1.1). Catalysed by proton-translocating NAD(P)+ transhydrogenase subunit beta: pntB (GNX18_09720).
